Sulfur cycle - Pantoea sp. PSNIH1
KEGG pathway pant01320
Organism: Pantoea sp. PSNIH1 (Prokaryotes > Bacteria > Enterobacteria > Pantoea)
The steps and any description are KEGG's general ones. This genome's genes are matched to them by orthology.
Class: Pathway map

[Assimilatory sulfate reduction, sulfate => H2S (module M00176, complete in this genome)]
(1) Sulfate => Adenylyl sulfate. ATP + Sulfate <=> Diphosphate + Adenylyl sulfate (R00529, EC 2.7.7.4). Catalysed by sulfate adenylyltransferase subunit 1: cysN (PSNIH1_02015); sulfate adenylyltransferase subunit 2: PSNIH1_02020.
(2) Adenylyl sulfate => 3'-Phosphoadenylyl sulfate. ATP + Adenylyl sulfate <=> ADP + 3'-Phosphoadenylyl sulfate (R00509, EC 2.7.1.25). Catalysed by adenylylsulfate kinase: PSNIH1_02010.
(3) 3'-Phosphoadenylyl sulfate => Sulfite. Thioredoxin + 3'-Phosphoadenylyl sulfate <=> Thioredoxin disulfide + Sulfite + Adenosine 3',5'-bisphosphate (R02021, EC 1.8.4.8). Catalysed by phosphoadenosine phosphosulfate reductase: PSNIH1_02030.
(4) Sulfite => Hydrogen sulfide. Hydrogen sulfide + 3 NADP+ + 3 H2O <=> Sulfite + 3 NADPH + 3 H+ (R00858, EC 1.8.1.2). Catalysed by sulfite reductase (NADPH) flavoprotein alpha-component: cysJ (PSNIH1_02040), PSNIH1_07455; sulfite reductase (NADPH) hemoprotein beta-component: PSNIH1_02035.

[Further reactions]
Hydrogen sulfide => L-Cysteine. O-Acetyl-L-serine + Hydrogen sulfide <=> L-Cysteine + Acetate (R00897, EC 2.5.1.47). Catalysed by cysteine synthase: PSNIH1_00960, PSNIH1_09625.

[Modules complete in this genome]
Cysteine biosynthesis, serine => cysteine (M00021)
Assimilatory sulfate reduction, sulfate => H2S (M00176)
